Pathway: Biosynthesis of nucleotide sugars - Rahnella bonaserana
KEGG pathway rbon01250
Organism: Rahnella bonaserana (Prokaryotes > Bacteria > Enterobacteria > Rahnella)
The steps and any description are KEGG's general ones. This genome's genes are matched to them by orthology.
Class: Pathway map

UDP-MurNAc biosynthesis, Fru-6P => UDP-MurNAc (module M00995, complete in this genome)
1. D-Fructose 6-phosphate => D-Glucosamine 6-phosphate. L-Glutamine + D-Fructose 6-phosphate <=> L-Glutamate + D-Glucosamine 6-phosphate (R00768, EC 2.6.1.16). Catalysed by glutamine---fructose-6-phosphate transaminase (isomerizing): glmS (QNM34_22490).
2. D-Glucosamine 6-phosphate => alpha-D-Glucosamine 1-phosphate. alpha-D-Glucosamine 1-phosphate <=> D-Glucosamine 6-phosphate (R02060, EC 5.4.2.10). Catalysed by phosphoglucosamine mutase: glmM (QNM34_02280).
3. alpha-D-Glucosamine 1-phosphate => N-Acetyl-alpha-D-glucosamine 1-phosphate. Acetyl-CoA + alpha-D-Glucosamine 1-phosphate <=> CoA + N-Acetyl-alpha-D-glucosamine 1-phosphate (R05332, EC 2.3.1.157). Catalysed by bifunctional UDP-N-acetylglucosamine pyrophosphorylase / glucosamine-1-phosphate N-acetyltransferase: glmU (QNM34_22485).
4. N-Acetyl-alpha-D-glucosamine 1-phosphate => UDP-N-acetyl-alpha-D-glucosamine. UTP + N-Acetyl-alpha-D-glucosamine 1-phosphate <=> Diphosphate + UDP-N-acetyl-alpha-D-glucosamine (R00416, EC 2.7.7.23). Catalysed by bifunctional UDP-N-acetylglucosamine pyrophosphorylase / glucosamine-1-phosphate N-acetyltransferase: glmU.
5. UDP-N-acetyl-alpha-D-glucosamine => UDP-N-acetyl-3-(1-carboxyvinyl)-D-glucosamine. Phosphoenolpyruvate + UDP-N-acetyl-alpha-D-glucosamine <=> UDP-N-acetyl-3-(1-carboxyvinyl)-D-glucosamine + Orthophosphate (R00660, EC 2.5.1.7). Catalysed by UDP-N-acetylglucosamine 1-carboxyvinyltransferase: murA (QNM34_20170).
6. UDP-N-acetyl-3-(1-carboxyvinyl)-D-glucosamine => UDP-N-acetylmuramate. UDP-N-acetylmuramate + NAD+ <=> UDP-N-acetyl-3-(1-carboxyvinyl)-D-glucosamine + NADH + H+ (R03191, EC 1.3.1.98). Catalysed by UDP-N-acetylmuramate dehydrogenase: murB (QNM34_21055). Alternatively: UDP-N-acetylmuramate + NADP+ <=> UDP-N-acetyl-3-(1-carboxyvinyl)-D-glucosamine + NADPH + H+ (R03192, EC 1.3.1.98). Catalysed by UDP-N-acetylmuramate dehydrogenase: murB.

ADP-LDmanHep biosynthesis, sedoheptulose-7P => ADP-LDmanHep (module M00064, complete in this genome)
1. Sedoheptulose 7-phosphate <=> D-glycero-beta-D-manno-Heptose 7-phosphate (R05645, EC 5.3.1.28). Catalysed by D-sedoheptulose 7-phosphate isomerase: lpcA (QNM34_04910).
2. D-glycero-beta-D-manno-Heptose 7-phosphate => D-glycero-beta-D-manno-Heptose 1,7-bisphosphate. ATP + D-glycero-beta-D-manno-Heptose 7-phosphate <=> ADP + D-glycero-beta-D-manno-Heptose 1,7-bisphosphate (R05646, EC 2.7.1.167). Catalysed by D-beta-D-heptose 7-phosphate kinase / D-beta-D-heptose 1-phosphate adenosyltransferase: hldE (QNM34_02785).
3. D-glycero-beta-D-manno-Heptose 1,7-bisphosphate => D-glycero-beta-D-manno-Heptose 1-phosphate. D-glycero-beta-D-manno-Heptose 1,7-bisphosphate + H2O <=> D-glycero-beta-D-manno-Heptose 1-phosphate + Orthophosphate (R05647, EC 3.1.3.82). Catalysed by D-glycero-D-manno-heptose 1,7-bisphosphate phosphatase: gmhB (QNM34_04570).
4. D-glycero-beta-D-manno-Heptose 1-phosphate => ADP-D-glycero-beta-D-manno-heptose. ATP + D-glycero-beta-D-manno-Heptose 1-phosphate <=> Diphosphate + ADP-D-glycero-beta-D-manno-heptose (R05644, EC 2.7.7.70). Catalysed by D-beta-D-heptose 7-phosphate kinase / D-beta-D-heptose 1-phosphate adenosyltransferase: hldE.
5. ADP-D-glycero-beta-D-manno-heptose <=> ADP-L-glycero-beta-D-manno-heptose (R05176, EC 5.1.3.20). Catalysed by ADP-L-glycero-D-manno-heptose 6-epimerase: rfaD (QNM34_22080).

CMP-KDO biosynthesis, ribulose-5P => CMP-KDO (module M00063, complete in this genome)
1. D-Ribulose 5-phosphate => D-Arabinose 5-phosphate. D-Arabinose 5-phosphate <=> D-Ribulose 5-phosphate (R01530, EC 5.3.1.13). Catalysed by arabinose-5-phosphate isomerase: QNM34_06990, kdsD (QNM34_20210).
2. D-Arabinose 5-phosphate => 3-Deoxy-D-manno-octulosonate 8-phosphate. 3-Deoxy-D-manno-octulosonate 8-phosphate + Orthophosphate <=> Phosphoenolpyruvate + D-Arabinose 5-phosphate + H2O (R03254, EC 2.5.1.55). Catalysed by 2-dehydro-3-deoxyphosphooctonate aldolase (KDO 8-P synthase): kdsA (QNM34_11715).
3. 3-Deoxy-D-manno-octulosonate 8-phosphate => 3-Deoxy-D-manno-octulosonate. 3-Deoxy-D-manno-octulosonate 8-phosphate + H2O <=> 3-Deoxy-D-manno-octulosonate + Orthophosphate (R03350, EC 3.1.3.45). Catalysed by 3-deoxy-D-manno-octulosonate 8-phosphate phosphatase (KDO 8-P phosphatase): kdsC (QNM34_20215).
4. 3-Deoxy-D-manno-octulosonate => CMP-3-deoxy-D-manno-octulosonate. CTP + 3-Deoxy-D-manno-octulosonate <=> Diphosphate + CMP-3-deoxy-D-manno-octulosonate (R03351, EC 2.7.7.38). Catalysed by 3-deoxy-manno-octulosonate cytidylyltransferase (CMP-KDO synthetase): kdsB (QNM34_07575).

dTDP-D-Fuc4NAc biosynthesis, Glc-1P => dTDP-D-Fuc4NAc (module M01025, complete in this genome)
1. D-Glucose 1-phosphate => dTDP-glucose. dTTP + D-Glucose 1-phosphate <=> Diphosphate + dTDP-glucose (R02328, EC 2.7.7.24). Catalysed by glucose-1-phosphate thymidylyltransferase: rfbA (QNM34_12865).
2. dTDP-glucose => dTDP-4-oxo-6-deoxy-D-glucose. dTDP-glucose <=> dTDP-4-oxo-6-deoxy-D-glucose + H2O (R06513, EC 4.2.1.46). Catalysed by dTDP-glucose 4,6-dehydratase: rfbB (QNM34_12870).
3. dTDP-4-oxo-6-deoxy-D-glucose => dTDP-4-amino-4,6-dideoxy-D-galactose. dTDP-4-amino-4,6-dideoxy-D-galactose + 2-Oxoglutarate <=> dTDP-4-oxo-6-deoxy-D-glucose + L-Glutamate (R04438, EC 2.6.1.59). Catalysed by dTDP-4-amino-4,6-dideoxygalactose transaminase: rffA (QNM34_21610).
4. dTDP-4-amino-4,6-dideoxy-D-galactose => dTDP-4-acetamido-4,6-dideoxy-alpha-D-galactose. Acetyl-CoA + dTDP-4-amino-4,6-dideoxy-D-galactose <=> CoA + dTDP-4-acetamido-4,6-dideoxy-alpha-D-galactose (R10142, EC 2.3.1.210). Catalysed by dTDP-4-amino-4,6-dideoxy-D-galactose acyltransferase: rffC (QNM34_21615).

UDP-Glc biosynthesis, Glc => UDP-Glc (module M00549, complete in this genome)
1. alpha-D-Glucose => alpha-D-Glucose 6-phosphate. ATP + alpha-D-Glucose <=> ADP + alpha-D-Glucose 6-phosphate (R01786, EC 2.7.1.2). Catalysed by glucokinase: glk (QNM34_05805).
2. alpha-D-Glucose 6-phosphate => D-Glucose 1-phosphate. D-Glucose 1-phosphate <=> alpha-D-Glucose 6-phosphate (R00959, EC 5.4.2.2). Catalysed by phosphoglucomutase: pgm (QNM34_16340).
3. D-Glucose 1-phosphate => UDP-glucose. UTP + D-Glucose 1-phosphate <=> Diphosphate + UDP-glucose (R00289, EC 2.7.7.9). Catalysed by UTP--glucose-1-phosphate uridylyltransferase: galU (QNM34_12875).

GDP-Man biosynthesis, Fru-6P => GDP-Man (module M01000, complete in this genome)
1. D-Fructose 6-phosphate <=> D-Mannose 6-phosphate. D-Mannose 6-phosphate <=> D-Fructose 6-phosphate (R00772, EC 5.3.1.8). Catalysed by mannose-6-phosphate isomerase: manA (QNM34_11395).
2. D-Mannose 6-phosphate <=> D-Mannose 1-phosphate (R01818, EC 5.4.2.8). Catalysed by phosphomannomutase: cpsG (QNM34_18285).
3. D-Mannose 1-phosphate => GDP-mannose. GTP + D-Mannose 1-phosphate <=> Diphosphate + GDP-mannose (R00885, EC 2.7.7.13). Catalysed by mannose-1-phosphate guanylyltransferase: QNM34_18290.

UDP-Gal biosynthesis, Gal => UDP-Gal (module M00554, complete in this genome)
1. alpha-D-Galactose => alpha-D-Galactose 1-phosphate. ATP + alpha-D-Galactose <=> ADP + alpha-D-Galactose 1-phosphate (R01092, EC 2.7.1.6). Catalysed by galactokinase: galK (QNM34_16065).
2. alpha-D-Galactose 1-phosphate => UDP-alpha-D-galactose. UDP-glucose + alpha-D-Galactose 1-phosphate <=> D-Glucose 1-phosphate + UDP-alpha-D-galactose (R00955, EC 2.7.7.12). Catalysed by UDPglucose--hexose-1-phosphate uridylyltransferase: galT (QNM34_16060).

UDP-ManNAcA biosynthesis, UDP-GlcNAc => UDP-ManNAcA (module M01014, complete in this genome)
1. UDP-N-acetyl-alpha-D-glucosamine <=> UDP-N-acetyl-D-mannosamine (R00420, EC 5.1.3.14). Catalysed by UDP-N-acetylglucosamine 2-epimerase (non-hydrolysing): wecB (QNM34_21625).
2. UDP-N-acetyl-D-mannosamine => UDP-N-acetyl-D-mannosaminouronate. UDP-N-acetyl-D-mannosamine + 2 NAD+ + H2O <=> UDP-N-acetyl-D-mannosaminouronate + 2 NADH + 2 H+ (R03317, EC 1.1.1.336). Catalysed by UDP-N-acetyl-D-mannosaminuronic acid dehydrogenase: wecC (QNM34_21620).

Und-P-alpha-L-Ara4N biosynthesis, UDP-Glc => UDP-L-Ara4FN => Und-P-alpha-L-Ara4N (module M00761, partly present)
1. UDP-glucose => UDP-glucuronate. Reaction R00286. No gene is listed for this step.
2. UDP-glucuronate => UDP-L-Ara4O. UDP-glucuronate + NAD+ <=> UDP-L-Ara4O + CO2 + NADH + H+ (R07658, EC 1.1.1.305). Catalysed by UDP-4-amino-4-deoxy-L-arabinose formyltransferase / UDP-glucuronic acid dehydrogenase (UDP-4-keto-hexauronic acid decarboxylating): arnA (QNM34_14295).
3. UDP-L-Ara4O => UDP-L-Ara4N. UDP-L-Ara4O + L-Glutamate <=> UDP-L-Ara4N + 2-Oxoglutarate (R07659, EC 2.6.1.87). Catalysed by UDP-4-amino-4-deoxy-L-arabinose-oxoglutarate aminotransferase: arnB (QNM34_14305).
4. UDP-L-Ara4N => UDP-L-Ara4FN. 10-Formyltetrahydrofolate + UDP-L-Ara4N <=> Tetrahydrofolate + UDP-L-Ara4FN (R07660, EC 2.1.2.13). Catalysed by UDP-4-amino-4-deoxy-L-arabinose formyltransferase / UDP-glucuronic acid dehydrogenase (UDP-4-keto-hexauronic acid decarboxylating): arnA.
5. UDP-L-Ara4FN => Undecaprenyl phosphate alpha-L-Ara4FN. UDP-L-Ara4FN + di-trans,poly-cis-Undecaprenyl phosphate <=> Undecaprenyl phosphate alpha-L-Ara4FN + UDP (R07661, EC 2.4.2.53). Catalysed by undecaprenyl-phosphate 4-deoxy-4-formamido-L-arabinose transferase: arnC (QNM34_14300).
6. Undecaprenyl phosphate alpha-L-Ara4FN => Undecaprenyl phosphate alpha-L-Ara4N. Undecaprenyl phosphate alpha-L-Ara4FN + H2O <=> Undecaprenyl phosphate alpha-L-Ara4N + Formate (R07662, EC 3.5.1.-). Catalysed by undecaprenyl phosphate-alpha-L-ara4FN deformylase: arnD (QNM34_14290).

GDP-DDmanHep biosynthesis, sedoheptulose-7P => GDP-DDmanHep (module M01028, partly present)
1. Sedoheptulose 7-phosphate <=> D-glycero-alpha-D-manno-Heptose 7-phosphate (R09769, EC 5.3.1.28). Catalysed by D-sedoheptulose 7-phosphate isomerase: lpcA.
2. D-glycero-alpha-D-manno-Heptose 7-phosphate => D-glycero-alpha-D-manno-Heptose 1,7-bisphosphate. Reaction R09770. No gene is listed for this step.
3. D-glycero-alpha-D-manno-Heptose 1,7-bisphosphate => D-glycero-alpha-D-manno-Heptose 1-phosphate. D-glycero-alpha-D-manno-Heptose 1,7-bisphosphate + H2O <=> D-glycero-alpha-D-manno-Heptose 1-phosphate + Orthophosphate (R09771, EC 3.1.3.83). Catalysed by D-glycero-D-manno-heptose 1,7-bisphosphate phosphatase: gmhB.
4. D-glycero-alpha-D-manno-Heptose 1-phosphate => GDP-D-glycero-alpha-D-manno-heptose. Reaction R09772. No gene is listed for this step.

Further reactions
  UDP-N-acetyl-2-amino-2-deoxy-D-glucuronate => UDP-2-acetamido-2-deoxy-alpha-D-ribo-hex-3-uluronate. UDP-N-acetyl-2-amino-2-deoxy-D-glucuronate + NAD+ <=> UDP-2-acetamido-2-deoxy-alpha-D-ribo-hex-3-uluronate + NADH + H+ (R10140, EC 1.1.1.335). Catalysed by UDP-N-acetyl-2-amino-2-deoxyglucuronate dehydrogenase: QNM34_06020.
  GDP-mannose => GDP-4-dehydro-6-deoxy-D-mannose. GDP-mannose <=> GDP-4-dehydro-6-deoxy-D-mannose + H2O (R00888, EC 4.2.1.47). Catalysed by GDPmannose 4,6-dehydratase: QNM34_18275.
  1,6-Anhydro-N-acetyl-beta-muramate => N-Acetylmuramic acid 6-phosphate. ATP + 1,6-Anhydro-N-acetyl-beta-muramate + H2O <=> ADP + N-Acetylmuramic acid 6-phosphate (R12755, EC 2.7.1.170). Catalysed by anhydro-N-acetylmuramic acid kinase: anmK (QNM34_14025).
  UDP-glucose <=> UDP-alpha-D-galactose (R00291, EC 5.1.3.2). Catalysed by UDP-glucose 4-epimerase: QNM34_12860, galE (QNM34_16055).
  D-Glucose 1-phosphate => ADP-glucose. ATP + D-Glucose 1-phosphate <=> Diphosphate + ADP-glucose (R00948, EC 2.7.7.27). Catalysed by glucose-1-phosphate adenylyltransferase: glgC (QNM34_00935).
  alpha-D-Glucose 6-phosphate <=> D-Fructose 6-phosphate (R13199, EC 5.3.1.9). Catalysed by glucose-6-phosphate isomerase: pgi (QNM34_20785).
  D-Fructose => D-Fructose 6-phosphate. ATP + D-Fructose <=> ADP + D-Fructose 6-phosphate (R00760, EC 2.7.1.4). Catalysed by fructokinase: QNM34_08605, mak (QNM34_17490).

Modules complete in this genome
  CMP-KDO biosynthesis, ribulose-5P => CMP-KDO (M00063)
  ADP-LDmanHep biosynthesis, sedoheptulose-7P => ADP-LDmanHep (M00064)
  UDP-Glc biosynthesis, Glc => UDP-Glc (M00549)
  UDP-Gal biosynthesis, Gal => UDP-Gal (M00554)
  UDP-GlcNAc biosynthesis, prokaryotes, Fru-6P => UDP-GlcNAc (M00909)
  UDP-MurNAc biosynthesis, Fru-6P => UDP-MurNAc (M00995)
  UDP-ManNAcA biosynthesis, UDP-GlcNAc => UDP-ManNAcA (M01014)
  dTDP-D-Fuc4NAc biosynthesis, Glc-1P => dTDP-D-Fuc4NAc (M01025)
  GDP-Man biosynthesis, Fru-6P => GDP-Man (M01000)
